Roseibacterium-elongatum (paromita98/RECONSTRUCTION-OF-GENOME-SCALE-METABOLIC-MODEL): 3,8-divinyl-chlorophyllide a biosynthesis I (aerobic, light-dependent)
Organism: Roseicyclus elongatus
12 reactions and 7 genes.

1. Uroporphyrinogen-III carboxy-lyase (rxn02288_c0), EC 4.1.1.37
   4 H+ + UroporphyrinogenIII -> 4 CO2 + CoproporphyrinogenIII  (cytosol)
   Genes: NZ_CP004372_1_606819_607844

2. Coproporphyrinogen:oxygen oxidoreductase(decarboxylating) (rxn02303_c0), EC 1.3.3.3
   2 H+ + O2 + CoproporphyrinogenIII -> 2 H2O + 2 CO2 + ProtoporphyrinogenIX  (cytosol)
   Genes: NZ_CP004372_1_609891_609046

3. Protoporphyrinogen-IX:oxygen oxidoreductase (rxn02304_c0), EC 1.3.3.4
   3 O2 + 2 ProtoporphyrinogenIX -> 6 H2O + 2 Protoporphyrin  (cytosol)

4. Magnesium-protoporphyrin IX chelatase (rxn02733_c0), EC 6.6.1.1
   H2O + ATP + Protoporphyrin + Mg <-> Phosphate + 3 H+ + ADP + Mg-protoporphyrin IX  (cytosol)
   Genes: (NZ_CP004372_1_1087820_1091350 or NZ_CP004372_1_2078735_2081890) and NZ_CP004372_1_1104069_1103119

5. S-adenosyl-L-methionine:magnesium-protoporphyrin-IX O-methyltransferase (rxn02959_c0), EC 2.1.1.11
   S-Adenosyl-L-methionine + Mg-protoporphyrin IX <-> S-Adenosyl-homocysteine + Mg-Protoporphyrin IX 13-monomethyl ester  (cytosol)
   Genes: NZ_CP004372_1_1092376_1093041

6. magnesium-protoporphyrin-IX 13-monomethyl ester,NADPH:oxygen oxidoreductase (hydroxylating) (rxn04152_c0), EC 1.14.13.81
   H+ + O2 + NADPH + Mg-Protoporphyrin IX 13-monomethyl ester -> H2O + NADP + 13(1)-Hydroxy-Mg-protoporphyrin IX 13-monomethyl ester  (cytosol)
   Genes: NZ_CP004372_1_1096845_1097843

7. magnesium-protoporphyrin-IX 13-monomethyl ester,NADPH:oxygen oxidoreductase (hydroxylating) (rxn04153_c0), EC 1.14.13.81
   H+ + O2 + NADPH + 13(1)-Hydroxy-Mg-protoporphyrin IX 13-monomethyl ester -> 2 H2O + NADP + 13(1)-Oxo-Mg-protoporphyrin IX 13-monomethyl ester  (cytosol)
   Genes: NZ_CP004372_1_1096845_1097843

8. magnesium-protoporphyrin-IX 13-monomethyl ester,NADPH:oxygen oxidoreductase (hydroxylating) (rxn04154_c0), EC 1.14.13.81
   O2 + NADPH + 13(1)-Oxo-Mg-protoporphyrin IX 13-monomethyl ester -> 2 H2O + NADP + Divinylprotochlorophyllide  (cytosol)
   Genes: NZ_CP004372_1_1096845_1097843

9. protoporphyrinogen oxidase (aerobic) (rxn09179_c0), EC 1.3.3.4
   1.5 O2 + ProtoporphyrinogenIX -> 3 H2O + Protoporphyrin  (cytosol)

10. protoporphyrinogen oxidase (anaerobic) (rxn09180_c0), EC 1.3.3.4
   3 Fumarate + ProtoporphyrinogenIX -> 3 Succinate + Protoporphyrin  (cytosol)

11. coproporphyrinogen oxidase (rxn12220_c0), EC 1.3.3.3
   2 H+ + 2 O2 + CoproporphyrinogenIII -> 2 CO2 + 2 H2O2 + ProtoporphyrinogenIX  (cytosol)
   Genes: NZ_CP004372_1_609891_609046

12. Uroporphyrinogen I carboxy-lyase (rxn03384_c0), EC 4.1.1.37
   4 H+ + UroporphyrinogenI -> 4 CO2 + CoproporphyrinogenI  (cytosol)
   Genes: NZ_CP004372_1_606819_607844

Genes: NZ_CP004372_1_606819_607844, NZ_CP004372_1_609891_609046, NZ_CP004372_1_1087820_1091350, NZ_CP004372_1_2078735_2081890, NZ_CP004372_1_1104069_1103119, NZ_CP004372_1_1092376_1093041, NZ_CP004372_1_1096845_1097843